One subsystem of blankName (saracardoso/Metabolic_Models), a genome-scale metabolic model of Homo sapiens: 4034 reactions and 586 genes (part 3 of 21).

322. MAR06074
   glutathionyl-leukotriene C4 [cytosol] + glycolithocholate [extracellular] + HCO3- [cytosol] → glutathionyl-leukotriene C4 [extracellular] + glycolithocholate [cytosol] + HCO3- [extracellular]
   Genes: SLCO1A2 and SLCO1B3
   Evidence: PMID 11076394, 11076396, 14579113 Closed in the default model.

323. MAR06076
   glycolithocholate [extracellular] + HCO3- [cytosol] + S-glutathionyl-ethacrynic acid [cytosol] → glycolithocholate [cytosol] + HCO3- [extracellular] + S-glutathionyl-ethacrynic acid [extracellular]
   Genes: SLCO1A2 and SLCO1B3
   Evidence: PMID 11076394, 11076396, 14579113 Closed in the default model.

324. MAR06081
   HCO3- [cytosol] + S-glutathionyl-2-4-dinitrobenzene [cytosol] + tauroursodeoxycholate [extracellular] → HCO3- [extracellular] + S-glutathionyl-2-4-dinitrobenzene [extracellular] + tauroursodeoxycholate [cytosol]
   Genes: SLCO1A2 and SLCO1B3
   Evidence: PMID 11076394, 11076396, 14579113 Closed in the default model.

325. MAR06082
   HCO3- [cytosol] + S-glutathionyl-ethacrynic acid [cytosol] + tauroursodeoxycholate [extracellular] → HCO3- [extracellular] + S-glutathionyl-ethacrynic acid [extracellular] + tauroursodeoxycholate [cytosol]
   Genes: SLCO1A2 and SLCO1B3
   Evidence: PMID 11076394, 11076396, 14579113 Closed in the default model.

326. MAR06084
   glycoursodeoxycholate [extracellular] + HCO3- [cytosol] + S-glutathionyl-2-4-dinitrobenzene [cytosol] → glycoursodeoxycholate [cytosol] + HCO3- [extracellular] + S-glutathionyl-2-4-dinitrobenzene [extracellular]
   Genes: SLCO1A2 and SLCO1B3
   Evidence: PMID 11076394, 11076396, 14579113 Closed in the default model.

327. MAR06085
   glycoursodeoxycholate [extracellular] + HCO3- [cytosol] + S-glutathionyl-ethacrynic acid [cytosol] → glycoursodeoxycholate [cytosol] + HCO3- [extracellular] + S-glutathionyl-ethacrynic acid [extracellular]
   Genes: SLCO1A2 and SLCO1B3
   Evidence: PMID 11076394, 11076396, 14579113 Closed in the default model.

328. MAR06087
   HCO3- [cytosol] + S-glutathionyl-2-4-dinitrobenzene [cytosol] + sulfoglycolithocholate [extracellular] → HCO3- [extracellular] + S-glutathionyl-2-4-dinitrobenzene [extracellular] + sulfoglycolithocholate [cytosol]
   Genes: SLCO1A2 and SLCO1B3
   Evidence: PMID 11076394, 11076396, 14579113 Closed in the default model.

329. MAR06088
   HCO3- [cytosol] + S-glutathionyl-ethacrynic acid [cytosol] + sulfoglycolithocholate [extracellular] → HCO3- [extracellular] + S-glutathionyl-ethacrynic acid [extracellular] + sulfoglycolithocholate [cytosol]
   Genes: SLCO1A2 and SLCO1B3
   Evidence: PMID 11076394, 11076396, 14579113 Closed in the default model.

330. MAR06093
   HCO3- [cytosol] + S-glutathionyl-2-4-dinitrobenzene [cytosol] + sulfochenodeoxycholate [extracellular] → HCO3- [extracellular] + S-glutathionyl-2-4-dinitrobenzene [extracellular] + sulfochenodeoxycholate [cytosol]
   Genes: SLCO1A2 and SLCO1B3
   Evidence: PMID 11076394, 11076396, 14579113 Closed in the default model.

331. Transport of Bile Acid, Sulfochenodeoxycholate, Active Transport
   ATP [cytosol] + H2O [cytosol] + sulfochenodeoxycholate [cytosol] → ADP [cytosol] + H+ [cytosol] + Pi [cytosol] + sulfochenodeoxycholate [extracellular]
   Genes: ABCC2 or ABCC3 or ABCG2 or ABCC4
   Evidence: PMID 19498215 Closed in the default model.

332. MAR05439
   2 Na+ [extracellular] + sulfochenodeoxycholate [extracellular] → 2 Na+ [cytosol] + sulfochenodeoxycholate [cytosol]
   Genes: SLC10A1 or SLC10A2
   Evidence: PMID 11076396, 11819755, 17404808, 6384004 Closed in the default model.

333. MAR06094
   HCO3- [cytosol] + S-glutathionyl-ethacrynic acid [cytosol] + sulfochenodeoxycholate [extracellular] → HCO3- [extracellular] + S-glutathionyl-ethacrynic acid [extracellular] + sulfochenodeoxycholate [cytosol]
   Genes: SLCO1A2 and SLCO1B3
   Evidence: PMID 11076394, 11076396, 14579113 Closed in the default model.

334. Chenodeoxycholic acid 3-sulfate transport via bicarbonate countertransport
   HCO3- [cytosol] + sulfochenodeoxycholate [extracellular] → HCO3- [extracellular] + sulfochenodeoxycholate [cytosol]
   Genes: SLCO1B3 or SLCO1B1
   Evidence: PMID 19131563 Closed in the default model.

335. MAR06096
   HCO3- [cytosol] + thyroxine [extracellular] → HCO3- [extracellular] + thyroxine [cytosol]
   Genes: SLCO1A2 or SLCO4A1 or SLCO1B1 or SLCO1C1

336. MAR06055
   thyroxine [cytosol] → thyroxine [extracellular]
   Genes: SLCO4A1 or SLCO1B1 or SLCO1C1 or SLC16A2 or SLCO3A1
   Evidence: PMID 12883891, 12856180, 11023036, 1554704, 18021224, 4553030, 793184, 8725559, 8781017, 12739169 Closed in the default model.

337. MAR06111
   glutathionyl-leukotriene C4 [cytosol] + HCO3- [cytosol] + thyroxine [extracellular] → glutathionyl-leukotriene C4 [extracellular] + HCO3- [extracellular] + thyroxine [cytosol]
   Genes: SLCO1A2 and SLCO1B3
   Evidence: PMID 14579113, 11076396 Closed in the default model.

338. MAR06112
   HCO3- [cytosol] + S-glutathionyl-2-4-dinitrobenzene [cytosol] + thyroxine [extracellular] → HCO3- [extracellular] + S-glutathionyl-2-4-dinitrobenzene [extracellular] + thyroxine [cytosol]
   Genes: SLCO1A2 and SLCO1B3
   Evidence: PMID 14579113, 11076396 Closed in the default model.

339. MAR06113
   HCO3- [cytosol] + S-glutathionyl-ethacrynic acid [cytosol] + thyroxine [extracellular] → HCO3- [extracellular] + S-glutathionyl-ethacrynic acid [extracellular] + thyroxine [cytosol]
   Genes: SLCO1A2 and SLCO1B3
   Evidence: PMID 14579113, 11076396 Closed in the default model.

340. MAR06098
   HCO3- [cytosol] + triiodothyronine [extracellular] → HCO3- [extracellular] + triiodothyronine [cytosol]
   Genes: SLCO1A2 or SLCO4A1 or SLCO1B3 or SLCO1B1 or SLCO1C1 Closed in the default model.

341. MAR06056
   triiodothyronine [cytosol] → triiodothyronine [extracellular]
   Genes: SLC16A2
   Evidence: PMID 12883891, 12856180, 11023036, 1554704, 18021224, 4553030, 793184, 8725559, 8781017, 12739169 Closed in the default model.

342. MAR06099
   GSH [cytosol] + HCO3- [cytosol] + triiodothyronine [extracellular] → GSH [extracellular] + HCO3- [extracellular] + triiodothyronine [cytosol]
   Genes: SLCO1A2 and SLCO1B3
   Evidence: PMID 11076394, 11076396, 14579113 Closed in the default model.

343. MAR06797
   triiodothyronine [cytosol] → triiodothyronine [endoplasmic reticulum] Closed in the default model.

344. MAR06115
   HCO3- [cytosol] + S-glutathionyl-2-4-dinitrobenzene [cytosol] + triiodothyronine [extracellular] → HCO3- [extracellular] + S-glutathionyl-2-4-dinitrobenzene [extracellular] + triiodothyronine [cytosol]
   Genes: SLCO1A2 and SLCO1B3
   Evidence: PMID 14579113, 11076396 Closed in the default model.

345. MAR06116
   HCO3- [cytosol] + S-glutathionyl-ethacrynic acid [cytosol] + triiodothyronine [extracellular] → HCO3- [extracellular] + S-glutathionyl-ethacrynic acid [extracellular] + triiodothyronine [cytosol]
   Genes: SLCO1A2 and SLCO1B3
   Evidence: PMID 14579113, 11076396 Closed in the default model.

346. MAR06100
   GSH [cytosol] + HCO3- [cytosol] + reverse triiodthyronine [extracellular] → GSH [extracellular] + HCO3- [extracellular] + reverse triiodthyronine [cytosol]
   Genes: SLCO1A2 and SLCO1B3
   Evidence: PMID 11076394, 11076396, 14579113 Closed in the default model.

347. MAR06257
   reverse triiodthyronine [cytosol] ⇌ reverse triiodthyronine [extracellular]
   Genes: SLCO4A1 or SLCO1B1 or SLCO1C1
   Evidence: PMID 12883891, 12856180, 11023036, 1554704, 18021224, 4553030, 793184, 8725559, 8781017, 12739169

348. MAR06117
   glutathionyl-leukotriene C4 [cytosol] + HCO3- [cytosol] + reverse triiodthyronine [extracellular] → glutathionyl-leukotriene C4 [extracellular] + HCO3- [extracellular] + reverse triiodthyronine [cytosol]
   Genes: SLCO1A2 and SLCO1B3
   Evidence: PMID 14579113, 11076396 Closed in the default model.

349. MAR06119
   HCO3- [cytosol] + reverse triiodthyronine [extracellular] + S-glutathionyl-ethacrynic acid [cytosol] → HCO3- [extracellular] + reverse triiodthyronine [cytosol] + S-glutathionyl-ethacrynic acid [extracellular]
   Genes: SLCO1A2 and SLCO1B3
   Evidence: PMID 14579113, 11076396 Closed in the default model.

350. MAR06101
   HCO3- [cytosol] + prostaglandin E2 [extracellular] → HCO3- [extracellular] + prostaglandin E2 [cytosol]
   Genes: SLCO1A2 or SLCO4A1 or SLCO2A1 or SLCO3A1 Closed in the default model.

351. MAR08935
   ATP [cytosol] + H2O [cytosol] + prostaglandin E2 [cytosol] → ADP [cytosol] + H+ [cytosol] + Pi [cytosol] + prostaglandin E2 [extracellular]
   Genes: ABCC4 Closed in the default model.

352. MAR06102
   GSH [cytosol] + HCO3- [cytosol] + prostaglandin E2 [extracellular] → GSH [extracellular] + HCO3- [extracellular] + prostaglandin E2 [cytosol]
   Genes: SLCO1A2 and SLCO1B3
   Evidence: PMID 11076394, 11076396, 14579113 Closed in the default model.

353. Transport of Prostaglandin E2, Endoplasmatic Reticulum, EC 6.2.1.2
   prostaglandin E2 [endoplasmic reticulum] ⇌ prostaglandin E2 [cytosol]

354. MAR06120
   glutathionyl-leukotriene C4 [cytosol] + HCO3- [cytosol] + prostaglandin E2 [extracellular] → glutathionyl-leukotriene C4 [extracellular] + HCO3- [extracellular] + prostaglandin E2 [cytosol]
   Genes: SLCO1A2 and SLCO1B3
   Evidence: PMID 14579113, 11076396 Closed in the default model.

355. MAR06122
   HCO3- [cytosol] + prostaglandin E2 [extracellular] + S-glutathionyl-ethacrynic acid [cytosol] → HCO3- [extracellular] + prostaglandin E2 [cytosol] + S-glutathionyl-ethacrynic acid [extracellular]
   Genes: SLCO1A2 and SLCO1B3
   Evidence: PMID 14579113, 11076396 Closed in the default model.

356. MAR06246
   prostaglandin E2 [extracellular] → prostaglandin E2 [cytosol]
   Genes: SLC22A2 or SLC22A3 or SLCO2A1 or SLC22A1 or SLCO3A1
   Evidence: PMID 12883891, 12856180, 11023036, 1554704, 18021224, 4553030, 793184, 8725559, 8781017, 12739169 Closed in the default model.

357. MAR06103
   GSH [cytosol] + HCO3- [cytosol] + leukotriene C4 [extracellular] → GSH [extracellular] + HCO3- [extracellular] + leukotriene C4 [cytosol]
   Genes: SLCO1B1
   Evidence: PMID 11076394, 11076396, 14579113 Closed in the default model.

358. MAR01082
   leukotriene C4 [cytosol] → leukotriene C4 [extracellular]
   Genes: ABCC1
   Evidence: PMID 2753893, 10064732

359. MAR06126
   glutathionyl-leukotriene C4 [cytosol] + HCO3- [cytosol] + leukotriene C4 [extracellular] → glutathionyl-leukotriene C4 [extracellular] + HCO3- [extracellular] + leukotriene C4 [cytosol]
   Genes: SLCO1B1
   Evidence: PMID 14579113, 11076396 Closed in the default model.

360. MAR06128
   HCO3- [cytosol] + leukotriene C4 [extracellular] + S-glutathionyl-ethacrynic acid [cytosol] → HCO3- [extracellular] + leukotriene C4 [cytosol] + S-glutathionyl-ethacrynic acid [extracellular]
   Genes: SLCO1B1
   Evidence: PMID 14579113, 11076396 Closed in the default model.

361. MAR08551
   HCO3- [cytosol] + leukotriene C4 [extracellular] → HCO3- [extracellular] + leukotriene C4 [cytosol]
   Genes: SLCO1B3 or SLCO1B1 Closed in the default model.

362. Leukotriene Transport by ABCa8
   ATP [cytosol] + H2O [cytosol] + leukotriene C4 [extracellular] → ADP [cytosol] + H+ [cytosol] + leukotriene C4 [cytosol] + Pi [cytosol]
   Genes: ABCA8 Closed in the default model.

363. MAR06105
   GSH [cytosol] + HCO3- [cytosol] + thromboxane B2 [extracellular] → GSH [extracellular] + HCO3- [extracellular] + thromboxane B2 [cytosol]
   Genes: SLCO1B1
   Evidence: PMID 11076394, 11076396, 14579113 Closed in the default model.

364. MAR06253
   thromboxane B2 [cytosol] → thromboxane B2 [extracellular]
   Genes: SLC22A10
   Evidence: PMID 12883891, 12856180, 11023036, 1554704, 18021224, 4553030, 793184, 8725559, 8781017, 12739169 Closed in the default model.

365. MAR06145
   glutathionyl-leukotriene C4 [cytosol] + HCO3- [cytosol] + thromboxane B2 [extracellular] → glutathionyl-leukotriene C4 [extracellular] + HCO3- [extracellular] + thromboxane B2 [cytosol]
   Genes: SLCO1B1
   Evidence: PMID 14579113, 11076396 Closed in the default model.

366. Transport of Thromboxane B2
   thromboxane B2 [cytosol] → thromboxane B2 [endoplasmic reticulum] Closed in the default model.

367. Transport of Thromboxane B2
   ATP [cytosol] + H2O [cytosol] + thromboxane B2 [cytosol] → ADP [cytosol] + H+ [cytosol] + Pi [cytosol] + thromboxane B2 [extracellular]
   Evidence: PMID 15070098 Closed in the default model.

368. MAR06147
   HCO3- [cytosol] + S-glutathionyl-ethacrynic acid [cytosol] + thromboxane B2 [extracellular] → HCO3- [extracellular] + S-glutathionyl-ethacrynic acid [extracellular] + thromboxane B2 [cytosol]
   Genes: SLCO1B1
   Evidence: PMID 14579113, 11076396 Closed in the default model.

369. MAR06106
   GSH [cytosol] + HCO3- [cytosol] + leukotriene E4 [extracellular] → GSH [extracellular] + HCO3- [extracellular] + leukotriene E4 [cytosol]
   Genes: SLCO1B1
   Evidence: PMID 11076394, 11076396, 14579113 Closed in the default model.

370. MAR01086
   leukotriene E4 [cytosol] → leukotriene E4 [extracellular]
   Genes: SLC22A10
   Evidence: PMID 12883891, 12856180, 11023036, 1554704, 18021224, 4553030, 793184, 8725559, 8781017, 12739169 Closed in the default model.

371. MAR06155
   HCO3- [cytosol] + leukotriene E4 [extracellular] + S-glutathionyl-2-4-dinitrobenzene [cytosol] → HCO3- [extracellular] + leukotriene E4 [cytosol] + S-glutathionyl-2-4-dinitrobenzene [extracellular]
   Genes: SLCO1B1
   Evidence: PMID 14579113, 11076396 Closed in the default model.

372. MAR01286
   leukotriene E4 [cytosol] → leukotriene E4 [peroxisome]

373. MAR01089
   leukotriene E4 [cytosol] ⇌ leukotriene E4 [nucleus]

374. MAR06156
   HCO3- [cytosol] + leukotriene E4 [extracellular] + S-glutathionyl-ethacrynic acid [cytosol] → HCO3- [extracellular] + leukotriene E4 [cytosol] + S-glutathionyl-ethacrynic acid [extracellular]
   Genes: SLCO1B1
   Evidence: PMID 14579113, 11076396 Closed in the default model.

375. MAR06108
   bilirubin [extracellular] + glutathionyl-leukotriene C4 [cytosol] + HCO3- [cytosol] → bilirubin [cytosol] + glutathionyl-leukotriene C4 [extracellular] + HCO3- [extracellular]
   Genes: SLCO1A2 and SLCO1B3
   Evidence: PMID 14579113, 11076396 Closed in the default model.

376. MAR06109
   bilirubin [extracellular] + HCO3- [cytosol] + S-glutathionyl-2-4-dinitrobenzene [cytosol] → bilirubin [cytosol] + HCO3- [extracellular] + S-glutathionyl-2-4-dinitrobenzene [extracellular]
   Genes: SLCO1A2 and SLCO1B3
   Evidence: PMID 14579113, 11076396 Closed in the default model.

377. MAR06110
   bilirubin [extracellular] + HCO3- [cytosol] + S-glutathionyl-ethacrynic acid [cytosol] → bilirubin [cytosol] + HCO3- [extracellular] + S-glutathionyl-ethacrynic acid [extracellular]
   Genes: SLCO1A2 and SLCO1B3
   Evidence: PMID 14579113, 11076396 Closed in the default model.

378. MAR06243
   serotonin [cytosol] → serotonin [extracellular]
   Genes: SLC22A2 or SLC22A3 or SLC29A4 or SLC22A1
   Evidence: PMID 12883891 Closed in the default model.

379. MAR06215
   GSH [cytosol] + HCO3- [cytosol] + serotonin [extracellular] → GSH [extracellular] + HCO3- [extracellular] + serotonin [cytosol]
   Genes: SLCO1A2 and SLCO1B3
   Evidence: PMID 14579113 Closed in the default model.

380. Serotonin Transport by Ent4
   H+ [extracellular] + serotonin [extracellular] ⇌ H+ [cytosol] + serotonin [cytosol]
   Genes: SLC29A4

381. MAR06244
   2 K+ [cytosol] + 2 Na+ [extracellular] + serotonin [extracellular] → 2 K+ [extracellular] + 2 Na+ [cytosol] + serotonin [cytosol]
   Genes: SLC6A4 Closed in the default model.

382. MAR09612
   Na+ [extracellular] + serotonin [extracellular] → Na+ [cytosol] + serotonin [cytosol] Closed in the default model.

383. MAR06241
   noradrenaline [cytosol] → noradrenaline [extracellular]
   Genes: SLC22A2 or SLC22A3 or SLC29A4 or SLC22A1
   Evidence: PMID 12883891 Closed in the default model.

384. MAR06214
   GSH [cytosol] + HCO3- [cytosol] + noradrenaline [extracellular] → GSH [extracellular] + HCO3- [extracellular] + noradrenaline [cytosol]
   Genes: SLCO1A2 and SLCO1B3
   Evidence: PMID 14579113 Closed in the default model.

385. MAR07637
   2 ATP [cytosol] + 2 H2O [cytosol] + 3 noradrenaline [cytosol] → 2 ADP [cytosol] + 2 H+ [cytosol] + 3 noradrenaline [extracellular] + 2 Pi [cytosol]
   Genes: SLC18A1 or SLC18A2

386. MAR06242
   2 Na+ [extracellular] + noradrenaline [extracellular] → 2 Na+ [cytosol] + noradrenaline [cytosol]
   Genes: SLC6A2 or SLC6A3 Closed in the default model.

387. Secretion of Noradrenaline  via Secretory Vesicle (ATP Driven), EC 2.7.7.18
   ATP [cytosol] + H2O [cytosol] + noradrenaline [cytosol] → ADP [cytosol] + H+ [cytosol] + noradrenaline [extracellular] + Pi [cytosol]
   Genes: SLC18A1 or SLC18A2
   Evidence: PMID 12827358, 15383652 Closed in the default model.

388. MAR09615
   Na+ [extracellular] + noradrenaline [extracellular] → Na+ [cytosol] + noradrenaline [cytosol]
   Genes: SLC6A2 or SLC6A3 Closed in the default model.

389. MAR08934
   ATP [cytosol] + H2O [cytosol] + prostaglandin E1 [cytosol] → ADP [cytosol] + H+ [cytosol] + Pi [cytosol] + prostaglandin E1 [extracellular]
   Genes: ABCC4 Closed in the default model.

390. MAR06190
   glutathionyl-leukotriene C4 [cytosol] + HCO3- [cytosol] + prostaglandin E1 [extracellular] → glutathionyl-leukotriene C4 [extracellular] + HCO3- [extracellular] + prostaglandin E1 [cytosol]
   Genes: SLCO1B1
   Evidence: PMID 14579113, 11076396 Closed in the default model.

391. MAR06191
   HCO3- [cytosol] + prostaglandin E1 [extracellular] + S-glutathionyl-2-4-dinitrobenzene [cytosol] → HCO3- [extracellular] + prostaglandin E1 [cytosol] + S-glutathionyl-2-4-dinitrobenzene [extracellular]
   Genes: SLCO1B1
   Evidence: PMID 14579113, 11076396 Closed in the default model.

392. MAR06233
   GSH [cytosol] + HCO3- [cytosol] + prostaglandin E1 [extracellular] → GSH [extracellular] + HCO3- [extracellular] + prostaglandin E1 [cytosol]
   Genes: SLCO2A1
   Evidence: PMID 11076394, 11076396, 14579113 Closed in the default model.

393. MAR06268
   prostaglandin E1 [extracellular] → prostaglandin E1 [cytosol]
   Genes: SLCO2A1 or SLCO3A1
   Evidence: PMID 12883891, 12856180, 11023036, 1554704, 18021224, 4553030, 793184, 8725559, 8781017, 12739169 Closed in the default model.

394. MAR08933
   HCO3- [cytosol] + prostaglandin E1 [extracellular] → HCO3- [extracellular] + prostaglandin E1 [cytosol]
   Genes: SLCO2A1 Closed in the default model.

395. MAR06259
   prostaglandin A1 [cytosol] → prostaglandin A1 [extracellular]
   Genes: SLC22A10
   Evidence: PMID 12883891, 12856180, 11023036, 1554704, 18021224, 4553030, 793184, 8725559, 8781017, 12739169 Closed in the default model.

396. MAR06163
   glutathionyl-leukotriene C4 [cytosol] + HCO3- [cytosol] + prostaglandin A1 [extracellular] → glutathionyl-leukotriene C4 [extracellular] + HCO3- [extracellular] + prostaglandin A1 [cytosol]
   Genes: SLCO1B1
   Evidence: PMID 14579113, 11076396 Closed in the default model.

397. MAR06165
   HCO3- [cytosol] + prostaglandin A1 [extracellular] + S-glutathionyl-ethacrynic acid [cytosol] → HCO3- [extracellular] + prostaglandin A1 [cytosol] + S-glutathionyl-ethacrynic acid [extracellular]
   Genes: SLCO1B1
   Evidence: PMID 14579113, 11076396 Closed in the default model.

398. MAR06224
   GSH [cytosol] + HCO3- [cytosol] + prostaglandin A1 [extracellular] → GSH [extracellular] + HCO3- [extracellular] + prostaglandin A1 [cytosol]
   Genes: SLCO2A1
   Evidence: PMID 11076394, 11076396, 14579113 Closed in the default model.

399. MAR08632
   bilirubin-monoglucuronoside [extracellular] + HCO3- [cytosol] → bilirubin-monoglucuronoside [cytosol] + HCO3- [extracellular]
   Genes: SLCO1B3 or SLCO1B1 Closed in the default model.

400. MAR06255
   leukotriene B4 [cytosol] → leukotriene B4 [extracellular]
   Genes: SLC22A10
   Evidence: PMID 12883891, 12856180, 11023036, 1554704, 18021224, 4553030, 793184, 8725559, 8781017, 12739169 Closed in the default model.

401. MAR06151
   glutathionyl-leukotriene C4 [cytosol] + HCO3- [cytosol] + leukotriene B4 [extracellular] → glutathionyl-leukotriene C4 [extracellular] + HCO3- [extracellular] + leukotriene B4 [cytosol]
   Genes: SLCO1B1
   Evidence: PMID 14579113, 11076396 Closed in the default model.

402. MAR01104
   leukotriene B4 [cytosol] ⇌ leukotriene B4 [peroxisome]

403. MAR08915
   leukotriene B4 [cytosol] ⇌ leukotriene B4 [endoplasmic reticulum]

404. MAR06152
   HCO3- [cytosol] + leukotriene B4 [extracellular] + S-glutathionyl-2-4-dinitrobenzene [cytosol] → HCO3- [extracellular] + leukotriene B4 [cytosol] + S-glutathionyl-2-4-dinitrobenzene [extracellular]
   Genes: SLCO1B1
   Evidence: PMID 14579113, 11076396 Closed in the default model.

405. MAR06222
   GSH [cytosol] + HCO3- [cytosol] + leukotriene B4 [extracellular] → GSH [extracellular] + HCO3- [extracellular] + leukotriene B4 [cytosol]
   Genes: SLCO2A1
   Evidence: PMID 11076394, 11076396, 14579113 Closed in the default model.

406. MAR06254
   leukotriene A4 [cytosol] → leukotriene A4 [extracellular]
   Genes: SLC22A10
   Evidence: PMID 12883891, 12856180, 11023036, 1554704, 18021224, 4553030, 793184, 8725559, 8781017, 12739169 Closed in the default model.

407. MAR06148
   glutathionyl-leukotriene C4 [cytosol] + HCO3- [cytosol] + leukotriene A4 [extracellular] → glutathionyl-leukotriene C4 [extracellular] + HCO3- [extracellular] + leukotriene A4 [cytosol]
   Genes: SLCO1B1
   Evidence: PMID 14579113, 11076396 Closed in the default model.

408. MAR01094
   leukotriene A4 [cytosol] → leukotriene A4 [nucleus] Closed in the default model.

409. MAR08914
   leukotriene A4 [cytosol] → leukotriene A4 [endoplasmic reticulum] Closed in the default model.

410. MAR06150
   HCO3- [cytosol] + leukotriene A4 [extracellular] + S-glutathionyl-ethacrynic acid [cytosol] → HCO3- [extracellular] + leukotriene A4 [cytosol] + S-glutathionyl-ethacrynic acid [extracellular]
   Genes: SLCO1B1
   Evidence: PMID 14579113, 11076396 Closed in the default model.

411. MAR06221
   GSH [cytosol] + HCO3- [cytosol] + leukotriene A4 [extracellular] → GSH [extracellular] + HCO3- [extracellular] + leukotriene A4 [cytosol]
   Genes: SLCO2A1
   Evidence: PMID 11076394, 11076396, 14579113 Closed in the default model.

412. MAR06138
   bilirubin-bisglucuronoside [extracellular] + HCO3- [cytosol] + S-glutathionyl-ethacrynic acid [cytosol] → bilirubin-bisglucuronoside [cytosol] + HCO3- [extracellular] + S-glutathionyl-ethacrynic acid [extracellular]
   Genes: SLCO1B1
   Evidence: PMID 14579113, 11076396 Closed in the default model.

413. MAR08631
   bilirubin-bisglucuronoside [extracellular] + HCO3- [cytosol] → bilirubin-bisglucuronoside [cytosol] + HCO3- [extracellular]
   Genes: SLCO1B1 Closed in the default model.

414. MAR06530
   chloride [extracellular] + 2 sulfate [cytosol] → chloride [cytosol] + 2 sulfate [extracellular]
   Genes: SLC26A6

415. MAR07699
   2 Na+ [extracellular] + sulfate [extracellular] → 2 Na+ [cytosol] + sulfate [cytosol]
   Genes: SLC13A1 or SLC13A4 Closed in the default model.

416. MAR07770
   sulfate [cytosol] ⇌ sulfate [lysosome]

417. Active Transport, EC 4.1.3.6
   ATP [cytosol] + H2O [cytosol] + sulfate [cytosol] → ADP [cytosol] + H+ [cytosol] + Pi [cytosol] + sulfate [extracellular]
   Evidence: PMID 15297262 Closed in the default model.

418. MAR07700
   3 Na+ [extracellular] + sulfate [extracellular] → 3 Na+ [cytosol] + sulfate [cytosol]
   Genes: SLC13A1 Closed in the default model.

419. Transport of 5-Hydroxyindoleacetate
   sulfate [cytosol] + 5-hydroxyindoleacetate [extracellular] ⇌ 5-hydroxyindoleacetate [cytosol] + sulfate [extracellular]
   Genes: SLC4A1

420. MAR08736
   oxalate [cytosol] + 2 sulfate [extracellular] → oxalate [extracellular] + 2 sulfate [cytosol]
   Genes: SLC26A6 Closed in the default model.

421. MAR07902
   2 HCO3- [cytosol] + oxalate [extracellular] → 2 HCO3- [extracellular] + oxalate [cytosol]
   Genes: SLC26A3 or SLC26A1 or SLC26A2 Closed in the default model.

422. MAR06531
   2 chloride [extracellular] + oxalate [cytosol] → 2 chloride [cytosol] + oxalate [extracellular]
   Genes: SLC26A6

423. MAR06331
   oxalate [cytosol] + Pi [mitochondria] → oxalate [mitochondria] + Pi [cytosol]
   Genes: SLC25A10
   Evidence: PMID 14598172, 10585886, 4424886, 4441366, 5099217, 8329439 Closed in the default model.

424. Transport of Quinolinic Acid
   sulfate [cytosol] + quinolinate [extracellular] ⇌ quinolinate [cytosol] + sulfate [extracellular]
   Genes: SLC22A6

425. MAR09590
   2 H+ [extracellular] + sulfate [extracellular] → 2 H+ [cytosol] + sulfate [cytosol]
   Genes: SLC26A1 or SLC26A2 Closed in the default model.

426. Transport of Methylmalonate, Antiport with Sulphate
   methylmalonate [cytosol] + sulfate [extracellular] → sulfate [cytosol] + methylmalonate [extracellular]
   Evidence: PMID 18213522 Closed in the default model.

427. Transport of Methylmalonate, Antiport with Thio-Sulphate
   methylmalonate [cytosol] + thiosulfate [extracellular] ⇌ thiosulfate [cytosol] + methylmalonate [extracellular]
   Evidence: PMID 18213522

428. Transport of Methylmalonate, Antiport with Phsophate
   methylmalonate [cytosol] + Pi [extracellular] ⇌ Pi [cytosol] + methylmalonate [extracellular]
   Evidence: PMID 18213522

429. Folate Transport by OATP
   folate [extracellular] + HCO3- [cytosol] → folate [cytosol] + HCO3- [extracellular]
   Genes: SLCO1A2 or SLCO1B1 Closed in the default model.

430. Transport of Trans-4-Coumarate, Extracellular
   4-coumarate [cytosol] + hydroxide [extracellular] ⇌ hydroxide [cytosol] + 4-coumarate [extracellular]
   Genes: SLC22A11
   Evidence: PMID 21538853, 17229912

431. Transport by Rfc into Extracellular Space
   hydroxide [cytosol] + 5,10-methylene-THF [extracellular] → 5,10-methylene-THF [cytosol] + hydroxide [extracellular]
   Genes: SLC19A1
   Evidence: PMID 12852262 Closed in the default model.

432. MAR03950
   5,10-methylene-THF [cytosol] ⇌ 5,10-methylene-THF [mitochondria]

433. Transport by ABCa11 into Extracellular Space
   5,10-methylene-THF [cytosol] + ATP [cytosol] + H2O [cytosol] → ADP [cytosol] + H+ [cytosol] + Pi [cytosol] + 5,10-methylene-THF [extracellular]
   Genes: ABCB4 or ABCC2 or ABCC1 or ABCC5 or ABCG2 or ABCC11 or ABCC4
   Evidence: PMID 21568705 Closed in the default model.

434. Transport by Pcet into Extracellular Space
   H+ [extracellular] + 5,10-methylene-THF [extracellular] → 5,10-methylene-THF [cytosol] + H+ [cytosol]
   Genes: SLC46A1
   Evidence: PMID 24653705, 23609145 Closed in the default model.

435. Transport by Folr into Extracellular Space, EC 3.6.3.44
   5,10-methylene-THF [extracellular] → 5,10-methylene-THF [cytosol]
   Genes: FOLR1 or FOLR3 or FOLR2
   Evidence: PMID 21568705

436. MAR07685
   hydroxide [extracellular] + THF [cytosol] → hydroxide [cytosol] + THF [extracellular]
   Genes: SLC19A1
   Evidence: PMID 9602167 Closed in the default model.

437. Tetrahydrofolate Transport via Anion Antiport
   H2O [cytosol] + THF [extracellular] ⇌ H2O [extracellular] + THF [cytosol]
   Genes: SLC19A1
   Evidence: PMID 11375437, 14770311

438. MAR03952
   THF [cytosol] ⇌ THF [mitochondria]

439. MAR08134
   THF [cytosol] ⇌ THF [lysosome]

440. MAR07687
   3 hydroxide [extracellular] + thiamin-PPP [cytosol] → 3 hydroxide [cytosol] + thiamin-PPP [extracellular]
   Genes: SLC19A1
   Evidence: PMID 9602167 Closed in the default model.

441. MAR06524
   chloride [extracellular] + Na+ [extracellular] → chloride [cytosol] + Na+ [cytosol]
   Genes: SLC12A3 Closed in the default model.

442. MAR06525
   chloride [extracellular] + HCO3- [cytosol] → chloride [cytosol] + HCO3- [extracellular]
   Genes: SLC4A1 or CELSR3 or SLC26A4 or SLC26A3 or SLC4A9 or SLC4A3 or SLC4A2 Closed in the default model.

443. MAR06526
   2 chloride [extracellular] + Na+ [extracellular] + NH4+ [extracellular] → 2 chloride [cytosol] + Na+ [cytosol] + NH4+ [cytosol]
   Genes: SLC12A2 or SLC12A1

444. MAR06527
   chloride [extracellular] + NH4+ [extracellular] → chloride [cytosol] + NH4+ [cytosol]
   Genes: SLC12A7 or SLC12A4 or SLC12A6 Closed in the default model.

445. MAR06529
   chloride [extracellular] + 2 formate [cytosol] → chloride [cytosol] + 2 formate [extracellular]
   Genes: SLC26A4

446. MAR06038
   formate [extracellular] + L-lactate [cytosol] → formate [cytosol] + L-lactate [extracellular]
   Genes: SLC16A8 or SLC16A6 or SLC16A7 or SLC16A3 or SLC16A1 or SLC16A4 or SLC16A5
   Evidence: PMID 12739169 Closed in the default model.

447. MAR06040
   formate [cytosol] + retinoate [extracellular] → formate [extracellular] + retinoate [cytosol]
   Genes: SLC16A8 or SLC16A6 or SLC16A7 or SLC16A3 or SLC16A1 or SLC16A4 or SLC16A5
   Evidence: PMID 12739169 Closed in the default model.

448. MAR06039
   butyrate [cytosol] + formate [extracellular] → butyrate [extracellular] + formate [cytosol]
   Genes: SLC16A8 or SLC16A6 or SLC16A7 or SLC16A3 or SLC16A1 or SLC16A4 or SLC16A5
   Evidence: PMID 12739169 Closed in the default model.

449. MAR06012
   2-hydroxybutyrate [cytosol] + butyrate [extracellular] → 2-hydroxybutyrate [extracellular] + butyrate [cytosol]
   Genes: SLC16A8 or SLC16A6 or SLC16A7 or SLC16A3 or SLC16A1 or SLC16A4 or SLC16A5
   Evidence: PMID 12739169 Closed in the default model.

450. MAR06043
   butyrate [cytosol] + propanoate [extracellular] → butyrate [extracellular] + propanoate [cytosol]
   Genes: SLC16A8 or SLC16A6 or SLC16A7 or SLC16A3 or SLC16A1 or SLC16A4 or SLC16A5
   Evidence: PMID 12739169 Closed in the default model.

451. MAR06048
   butyrate [extracellular] + L-lactate [cytosol] → butyrate [cytosol] + L-lactate [extracellular]
   Genes: SLC16A8 or SLC16A6 or SLC16A7 or SLC16A3 or SLC16A1 or SLC16A4 or SLC16A5
   Evidence: PMID 12739169 Closed in the default model.

452. MAR06051
   butyrate [cytosol] + retinoate [extracellular] → butyrate [extracellular] + retinoate [cytosol]
   Genes: SLC16A8 or SLC16A6 or SLC16A7 or SLC16A3 or SLC16A1 or SLC16A4 or SLC16A5
   Evidence: PMID 12739169 Closed in the default model.

453. MAR06052
   (R)-3-hydroxybutanoate [cytosol] + butyrate [extracellular] → (R)-3-hydroxybutanoate [extracellular] + butyrate [cytosol]
   Genes: SLC16A8 or SLC16A6 or SLC16A7 or SLC16A3 or SLC16A1 or SLC16A4 or SLC16A5
   Evidence: PMID 12739169 Closed in the default model.

454. Butyrate Mitochondrial Transport via Proton Symport, Reversible
   butyrate [cytosol] + H+ [cytosol] ⇌ H+ [mitochondria] + butyrate [mitochondria]
   Genes: SLC16A1

455. Butyrate Transport via Proton Symport, Reversible
   butyrate [extracellular] + H+ [extracellular] ⇌ butyrate [cytosol] + H+ [cytosol]
   Genes: SLC16A1
   Evidence: PMID 10510291, 11827462, 12739169, 7835905, 8476015, 9508842, 9649795, 9824713

456. Butyrate Transport by Smct1
   butyrate [extracellular] + Na+ [extracellular] → butyrate [cytosol] + Na+ [cytosol]
   Genes: SLC5A8 Closed in the default model.

457. MAR05998
   H+ [extracellular] + L-lactate [extracellular] → H+ [cytosol] + L-lactate [cytosol]
   Genes: SLC16A8 or SLC16A6 or SLC16A7 or SLC16A3 or SLC16A1 or SLC16A4 or SLC16A5
   Evidence: PMID 12739169, 18305372 Closed in the default model.

458. MAR06018
   L-lactate [cytosol] + pyruvate [extracellular] → L-lactate [extracellular] + pyruvate [cytosol]
   Genes: SLC16A8 or SLC16A6 or SLC16A7 or SLC16A3 or SLC16A1 or SLC16A4 or SLC16A5
   Evidence: PMID 12739169 Closed in the default model.

459. MAR06011
   2-hydroxybutyrate [cytosol] + L-lactate [extracellular] → 2-hydroxybutyrate [extracellular] + L-lactate [cytosol]
   Genes: SLC16A8 or SLC16A6 or SLC16A7 or SLC16A3 or SLC16A1 or SLC16A4 or SLC16A5
   Evidence: PMID 12739169 Closed in the default model.

460. MAR06042
   L-lactate [cytosol] + propanoate [extracellular] → L-lactate [extracellular] + propanoate [cytosol]
   Genes: SLC16A8 or SLC16A6 or SLC16A7 or SLC16A3 or SLC16A1 or SLC16A4 or SLC16A5
   Evidence: PMID 12739169 Closed in the default model.

461. MAR06050
   (R)-3-hydroxybutanoate [cytosol] + L-lactate [extracellular] → (R)-3-hydroxybutanoate [extracellular] + L-lactate [cytosol]
   Genes: SLC16A8 or SLC16A6 or SLC16A7 or SLC16A3 or SLC16A1 or SLC16A4 or SLC16A5
   Evidence: PMID 12739169 Closed in the default model.

462. MAR06049
   L-lactate [cytosol] + retinoate [extracellular] → L-lactate [extracellular] + retinoate [cytosol]
   Genes: SLC16A8 or SLC16A6 or SLC16A7 or SLC16A3 or SLC16A1 or SLC16A4 or SLC16A5
   Evidence: PMID 12739169 Closed in the default model.

463. MAR08515
   L-lactate [extracellular] + Na+ [extracellular] → L-lactate [cytosol] + Na+ [cytosol]
   Genes: SLC5A8 Closed in the default model.

464. MAR09622
   L-lactate [cytosol] + urate [extracellular] → L-lactate [extracellular] + urate [cytosol]
   Genes: SLC22A12 Closed in the default model.

465. Transport of 15-Keto-Prostaglandin F2A, Lactate Antiport, EC 3.1.1.4
   L-lactate [extracellular] + 15-Keto-Prostaglandin F2A [cytosol] ⇌ L-lactate [cytosol] + 15-Keto-Prostaglandin F2A [extracellular]
   Evidence: PMID 11997326

466. MAR05411
   H+ [cytosol] + L-lactate [cytosol] ⇌ H+ [mitochondria] + L-lactate [mitochondria]
   Genes: SLC16A1
   Evidence: PMID 12811560, 18305372

467. MAR03007
   H+ [cytosol] + L-lactate [cytosol] ⇌ H+ [peroxisome] + L-lactate [peroxisome]
   Genes: SLC16A1
   Evidence: PMID 12739169, 18305372

468. Lactate Transport
   L-lactate [peroxisome] → L-lactate [cytosol]
   Evidence: PMID 17173541 Closed in the default model.

469. Transport of L-Lactate via Diffusion, Mitochondrial, EC 2.3.1.21
   L-lactate [cytosol] → L-lactate [mitochondria]
   Genes: AQP9
   Evidence: PMID 12096044, 16126913, 9733774 Closed in the default model.

470. Transport of Prostaglandin A2, Lactate Antiport
   L-lactate [extracellular] + prostaglandin A2 [cytosol] ⇌ L-lactate [cytosol] + prostaglandin A2 [extracellular]
   Evidence: PMID 11997326

471. Transport of Prostaglandin J2, Lactate Antiport
   L-lactate [extracellular] + prostaglandin J2 [cytosol] ⇌ L-lactate [cytosol] + prostaglandin J2 [extracellular]
   Evidence: PMID 11997326

472. Transport of Prostaglandin E3, Lactate Antiport
   L-lactate [extracellular] + prostaglandin E3 [cytosol] ⇌ L-lactate [cytosol] + prostaglandin E3 [extracellular]
   Evidence: PMID 11997326

473. Transport of 6-Oxo-Prostaglandin F1Alpha, Lactate Antiport
   6-oxo-prostaglandin F1alpha [cytosol] + L-lactate [extracellular] ⇌ L-lactate [cytosol] + 6-oxo-prostaglandin F1alpha [extracellular]
   Evidence: PMID 11997326

474. Transport of 15-Deoxy-Pgd2, Antiport with Lactate
   15-deoxy-PGD2 [cytosol] + L-lactate [extracellular] ⇌ L-lactate [cytosol] + 15-deoxy-PGD2 [extracellular]
   Evidence: PMID 11997326

475. MAR06193
   glutathionyl-leukotriene C4 [cytosol] + HCO3- [cytosol] + prostaglandin E3 [extracellular] → glutathionyl-leukotriene C4 [extracellular] + HCO3- [extracellular] + prostaglandin E3 [cytosol]
   Genes: SLCO1B1
   Evidence: PMID 14579113, 11076396 Closed in the default model.

476. MAR06269
   prostaglandin E3 [cytosol] → prostaglandin E3 [extracellular]
   Evidence: PMID 12883891, 12856180, 11023036, 1554704, 18021224, 4553030, 793184, 8725559, 8781017, 12739169 Closed in the default model.

477. MAR06194
   HCO3- [cytosol] + prostaglandin E3 [extracellular] + S-glutathionyl-2-4-dinitrobenzene [cytosol] → HCO3- [extracellular] + prostaglandin E3 [cytosol] + S-glutathionyl-2-4-dinitrobenzene [extracellular]
   Genes: SLCO1B1
   Evidence: PMID 14579113, 11076396 Closed in the default model.

478. Transport of Prostaglandin E3, Intracellular
   prostaglandin E3 [nucleus] ⇌ prostaglandin E3 [cytosol]

479. MAR06195
   HCO3- [cytosol] + prostaglandin E3 [extracellular] + S-glutathionyl-ethacrynic acid [cytosol] → HCO3- [extracellular] + prostaglandin E3 [cytosol] + S-glutathionyl-ethacrynic acid [extracellular]
   Genes: SLCO1B1
   Evidence: PMID 14579113, 11076396 Closed in the default model.

480. MAR06234
   GSH [cytosol] + HCO3- [cytosol] + prostaglandin E3 [extracellular] → GSH [extracellular] + HCO3- [extracellular] + prostaglandin E3 [cytosol]
   Genes: SLCO2A1
   Evidence: PMID 11076394, 11076396, 14579113 Closed in the default model.

481. MAR06166
   glutathionyl-leukotriene C4 [cytosol] + HCO3- [cytosol] + prostaglandin A2 [extracellular] → glutathionyl-leukotriene C4 [extracellular] + HCO3- [extracellular] + prostaglandin A2 [cytosol]
   Genes: SLCO1B1
   Evidence: PMID 14579113, 11076396 Closed in the default model.

482. MAR06260
   prostaglandin A2 [cytosol] → prostaglandin A2 [extracellular]
   Evidence: PMID 12883891, 12856180, 11023036, 1554704, 18021224, 4553030, 793184, 8725559, 8781017, 12739169 Closed in the default model.

Subsystem: Transport reactions